Cardiolipin Biosynthesis CL(13:0/14:0/15:0/22:0) (SMP0666215)

Organism: Rattus norvegicus
Category: Metabolite Pathway / Metabolic
Propagated by homology from SMP0225526

Summary
Cardiolipin (CL) is an important component of the inner mitochondrial membrane where it constitutes about 20% of the total lipid composition. It is essential for the optimal function of numerous enzymes that are involved in mitochondrial energy metabolism (Wikipedia). Cardiolipin biosynthesis occurs mainly in the mitochondria, but there also exists an alternative synthesis route for CDP-diacylglycerol that takes place in the endoplasmic reticulum. This second route may supplement this pathway. All membrane-localized enzymes are coloured dark green in the image. First, dihydroxyacetone phosphate (or glycerone phosphate) from glycolysis is used by the cytosolic enzyme glycerol-3-phosphate dehydrogenase [NAD(+)] to synthesize sn-glycerol 3-phosphate. Second, the mitochondrial outer membrane enzyme glycerol-3-phosphate acyltransferase esterifies an acyl-group to the sn-1 position of sn-glycerol 3-phosphate to form 1-acyl-sn-glycerol 3-phosphate (lysophosphatidic acid or LPA). Third, the enzyme 1-acyl-sn-glycerol-3-phosphate acyltransferase converts LPA into phosphatidic acid (PA or 1,2-diacyl-sn-glycerol 3-phosphate) by esterifying an acyl-group to the sn-2 position of the glycerol backbone. PA is then transferred to the inner mitochondrial membrane to continue cardiolipin synthesis. Fourth, magnesium-dependent phosphatidate cytidylyltransferase catalyzes the conversion of PA into CDP-diacylglycerol. Fifth, CDP-diacylglycerol--glycerol-3-phosphate 3-phosphatidyltransferase synthesizes phosphatidylglycerophosphate (PGP). Sixth, phosphatidylglycerophosphatase and protein-tyrosine phosphatase dephosphorylates PGP to form phosphatidylglycerol (PG). Last, cardiolipin synthase catalyzes the synthesis of cardiolipin by transferring a phosphatidyl group from a second CDP-diacylglycerol to PG. It requires a divalent metal cation cofactor.

References
PMID 15057822, PMID 22673903, PMID 15489334, PMID 15632090